Reference model reut: Ubiquinone
Organism: Cupriavidus necator H16
1 reaction and 15 genes.

1. NADH dehydrogenase, EC 1.6.5.3
   2 H+ + Ubiquinone → Ubiquinol  (cytosol)
   Genes: (H16_A1051) or (H16_A1052) or (H16_A1050) or (H16_A1055) or (H16_A1056) or (H16_A1053) or (H16_A1054) or (H16_A1061) or (H16_A1060) or (H16_A1063) or (H16_A1062) or (H16_A1059) or (H16_A1058) or (H16_A1057) or (H16_A0251)

Genes: H16_A1051, H16_A1052, H16_A1050, H16_A1055, H16_A1056, H16_A1053, H16_A1054, H16_A1061, H16_A1060, H16_A1063, H16_A1062, H16_A1059, H16_A1058, H16_A1057, H16_A0251